AGORA2 Salmonella enterica subsp enterica serovar Typhimurium str STm4: Pyrimidine catabolism
Organism: Salmonella enterica subsp enterica serovar Typhimurium str STm4
16 reactions and 20 genes.

1. ATP:2-deoxy-5-hydroxymethylcytidine-5-diphosphate phosphotransferase
   2-Deoxy-5-hydroxymethylcytidine-5-diphosphate + ATP ⇌ 2-Deoxy-5-hydroxymethylcytidine-5-triphosphate + ADP  (cytosol)
   Genes: WP_000963846.1

2. Cytosine Deaminase, EC 3.5.4.1
   cytosine + H2O + H+ → Ammonium + uracil  (cytosol)
   Genes: WP_001180690.1 or B574_RS51565

3. Pyrimidine-Nucleoside Phosphorylase (Uracil), EC 2.4.2.2, 2.4.2.3
   phosphate + Uridine ⇌ alpha-D-Ribose 1-phosphate + uracil  (cytosol)
   Genes: WP_000045169.1 or B574_RS47280

4. dCTP aminohydrolase (dUMP-forming)
   dCTP + 2 H2O → dUMP + Ammonium + Diphosphate  (cytosol)
   Genes: WP_000553526.1 or B574_RS45835

5. 5-Nucleotidase (dUMP), EC 3.1.3.5, 3.1.3.89
   dUMP + H2O → Deoxyuridine + phosphate  (cytosol)
   Genes: (B574_RS37750 or B574_RS28965 or B574_RS40415) or B574_RS30320

6. Dihydropyrimidinase (5, 6-Dihydrouracil), EC 3.5.2.2
   5,6-dihydrouracil + H2O → N-carbamoyl-beta-alaninate + H+  (cytosol)
   Genes: B574_RS48465

7. Dihydropyrimidinase (Dihydrothymine), EC 3.5.2.2
   5,6-dihydrothymine + H2O → 3-Ureidoisobutyrate + H+  (cytosol)
   Genes: B574_RS48465

8. DUTP Diphosphatase, EC 3.6.1.-, 3.6.1.23, 3.6.1.9
   dUTP + H2O → dUMP + H+ + Diphosphate  (cytosol)
   Genes: (WP_000976078.1 or B574_RS34360) or (WP_001738110.1 or WP_001281933.1 or B574_RS50915)

9. 5-Methylcytosine aminohydrolase, EC 3.5.4.1
   5-Methylcytosine + H2O + H+ → Ammonium + Thymine  (cytosol)
   Genes: B574_RS51565 or WP_001180690.1

10. Thymidine Phosphorylase, EC 2.4.2.2, 2.4.2.4
   phosphate + Thymidine ⇌ 2-Deoxy-D-ribose 1-phosphate + Thymine  (cytosol)
   Genes: B574_RS37430 or WP_000477838.1

11. 5-Nucleotidase (UMP), EC 3.1.3.5
   H2O + UMP → phosphate + Uridine  (cytosol)
   Genes: B574_RS40415 or B574_RS28965 or B574_RS37750

12. 5-Nucleotidase (dCMP), EC 3.1.3.5, 3.1.3.89
   dCMP + H2O → Deoxycytidine + phosphate  (cytosol)
   Genes: B574_RS37750 or B574_RS28965 or B574_RS40415

13. Deoxycytidine Deaminase, EC 3.5.4.5
   Deoxycytidine + H2O + H+ → Deoxyuridine + Ammonium  (cytosol)
   Genes: (B574_RS45835 or WP_000553526.1) or B574_RS40650

14. 5-Nucleotidase (CMP), EC 3.1.3.5, 3.1.3.91
   CMP + H2O → Cytidine + phosphate  (cytosol)
   Genes: B574_RS40415 or B574_RS28965 or B574_RS37750

15. Cytidine Deaminase, EC 3.5.4.5
   Cytidine + H2O + H+ → Ammonium + Uridine  (cytosol)
   Genes: (WP_000553526.1 or B574_RS45835) or B574_RS40650

16. 5-Nucleotidase (dTMP), EC 3.1.3.35, 3.1.3.5, 3.1.3.89
   dTMP + H2O → phosphate + Thymidine  (cytosol)
   Genes: B574_RS37750 or B574_RS28965 or B574_RS40415

Genes: WP_000963846.1, WP_001180690.1, B574_RS51565, WP_000553526.1, B574_RS45835, B574_RS40650, B574_RS48465, WP_000976078.1, B574_RS34360, WP_001738110.1, WP_001281933.1, B574_RS50915, B574_RS37750, B574_RS28965, B574_RS40415, B574_RS30320, WP_000045169.1, B574_RS47280, B574_RS37430, WP_000477838.1